778_or_mb1_mdr_rdr_dp_mb2_lib_bz_fix (JorgeAEP/JorgeEspejel_MasterThesis): Alternate Carbon and Nitrogen source, Amines and Polyamines Metabolism
Organism: an organism or community that the file does not name
22 reactions and 22 genes.
The model file names no subsystems; reactions are grouped by the subsystem or pathway that their identifiers have in BiGG, VMH, KEGG or MetaCyc, so a group may be only a fragment of its pathway.

1. Betaine-aldehyde dehydrogenase, EC 1.2.1.8
   Betaine aldehyde + H2O + NADP+ → Glycine betaine + 2 H+ + NADPH  (cytosol)
   Genes: CMBLPF_01137 or CMBLPF_03813

2. Glycine betaine demethylase
   Glycine betaine + H2O + O2 → N,N-Dimethylglycine + Formaldehyde + Hydrogen peroxide  (cytosol)
   Genes: CMBLPF_00956

3. Dimethylglycine dehydrogenase
   N,N-Dimethylglycine + H2O + NAD+ ⇌ Formaldehyde + H+ + NADH + Sarcosine  (cytosol)
   Genes: CMBLPF_01017 and CMBLPF_01018

4. Sarcosine oxidase  tetrahydrofolate dependent
   O2 + Sarcosine + 5,6,7,8-Tetrahydrofolate → Glycine + Hydrogen peroxide + 5,10-Methylenetetrahydrofolate  (cytosol)
   Genes: CMBLPF_03617 and CMBLPF_03618 and CMBLPF_03619 and CMBLPF_03620

5. CHOLINE-SULFATASE-RXN, EC 3.1.6.6
   Choline sulfate + H2O → Choline + H+ + Sulfate  (cytosol)
   Genes: CMBLPF_01138

6. Creatinase
   Creatine cytosol + H2O → Sarcosine + Urea  (cytosol)
   Genes: CMBLPF_06208

7. Carnitine 3 dehydrogenase
   L-Carnitine + NAD+ → 3 dehydrocarnitine + H+ + NADH  (cytosol)
   Genes: CMBLPF_02732

8. 3 oxoacid CoA transferase  Succinyl CoA dehydrocarnitine
   3 dehydrocarnitine + Succinyl-CoA → 3 dehydrocarnitine coenzyme A + Succinate  (cytosol)

9. Glycine betaine CoA C acetyltransferase
   CoA + 3 dehydrocarnitine coenzyme A ⇌ Acetyl-CoA + Glycine betaine coenzyme A  (cytosol)
   Genes: CMBLPF_02731 or CMBLPF_04041

10. Glycine betaine CoA thioesterase
   Glycine betaine coenzyme A + H2O → CoA + Glycine betaine + H+  (cytosol)

11. Putrescine Transaminase  pyruvate
   Putrescine + Pyruvate → 4-Aminobutanal + L-Alanine  (cytosol)
   Genes: CMBLPF_04367

12. Gamma glutamyl delta amino valeric acid hydrolase
   Gamma glutamyl gamma delta Aminovalerate acid + H2O → 5-Aminopentanoate + L-Glutamate  (cytosol)
   Genes: CMBLPF_03630

13. Gamma glutamyl cadaverine synthase
   1,5-Diaminopentane + ATP + L-Glutamate → ADP + Gamma glutamyl cadaverine synthase + H+ + Phosphate  (cytosol)
   Genes: CMBLPF_00847 or CMBLPF_04370 or CMBLPF_06269

14. Gamma glutamyl cadaverine oxidase
   Gamma glutamyl cadaverine synthase + H2O + O2 → Gamma glutamyl delta Aminopentanal + Hydrogen peroxide + Ammonium  (cytosol)
   Genes: CMBLPF_00846 or CMBLPF_04369

15. Gamma glutamyl delta aminovalerate dehydrogenase
   Gamma glutamyl delta Aminopentanal + H2O + NAD+ ⇌ Gamma glutamyl gamma delta Aminovalerate acid + 2 H+ + NADH  (cytosol)
   Genes: CMBLPF_03220

16. Gamma glutamyl diaminopropane synthase
   1 3 Diaminopropane + ATP + L-Glutamate → ADP + Gamma glutamyl diaminopropane + H+ + Phosphate  (cytosol)
   Genes: CMBLPF_00847 or CMBLPF_04370 or CMBLPF_06269

17. Gamma glutamyl diaminopropane oxidase
   Gamma glutamyl diaminopropane + H2O + O2 → Gamma glutamyl beta Aminopropion aldehyde + Hydrogen peroxide + Ammonium  (cytosol)

18. Gamma glutamyl beta aminopropionate dehydrogenase
   Gamma glutamyl beta Aminopropion aldehyde + H2O + NAD+ ⇌ Gamma glutamyl gamma beta Aminopropionate + 2 H+ + NADH  (cytosol)
   Genes: CMBLPF_03220

19. Gamma glutamyl beta aminopropionic acid hydrolase
   Gamma glutamyl gamma beta Aminopropionate + H2O → Beta-Alanine + L-Glutamate  (cytosol)
   Genes: CMBLPF_03630

20. Gamma glutamyl spermidine synthase
   ATP + L-Glutamate + Spermidine → ADP + Gamma glutamyl spermidine + H+ + Phosphate  (cytosol)
   Genes: CMBLPF_00847

21. Gamma glutamyl spermidine oxidase
   Gamma glutamyl spermidine + H2O + O2 → 1 3 Diaminopropane + Gamma-glutamyl-gamma-butyraldehyde + Hydrogen peroxide  (cytosol)
   Genes: CMBLPF_00846 or CMBLPF_04369

22. Gamma glutamyl gamma aminobutyric acid dehydrogenase
   Gamma-glutamyl-gamma-butyraldehyde + H2O + NAD+ ⇌ Gamma-glutamyl-gamma aminobutyric acid + 2 H+ + NADH  (cytosol)
   Genes: CMBLPF_03220